A KEGG organism pathway
Organism: Arthrobacter sp. EM1 (Prokaryotes > Bacteria > Actinomycetota > Arthrobacter)
Projected from a reference pathway through KEGG orthologs, so not all of it need apply to this organism.
Only part of this genome's gene assignments is listed here.

## Reactions
- 3-Oxopropanoate => Acetyl-CoA. 3-Oxopropanoate + CoA + NAD+ <=> Acetyl-CoA + CO2 + NADH + H+ (R00705, EC 1.2.1.18, 1.2.1.27). Catalysed by malonate-semialdehyde dehydrogenase (acetylating) / methylmalonate-semialdehyde dehydrogenase: QI450_03775.
- 3-Oxopropanoate => Acetyl-CoA. 3-Oxopropanoate + CoA + NADP+ <=> Acetyl-CoA + CO2 + NADPH + H+ (R00706, EC 1.2.1.18). Catalysed by malonate-semialdehyde dehydrogenase (acetylating) / methylmalonate-semialdehyde dehydrogenase: QI450_03775.

Name of this pathway: Inositol phosphate metabolism - Arthrobacter sp. EM1
KEGG pathway arte00562
Class: Metabolism > Carbohydrate metabolism
